# Cardiolipin Biosynthesis CL(22:5(7Z,10Z,13Z,16Z,19Z)/18:4(6Z,9Z,12Z,15Z)/20:4(5Z,8Z,11Z,14Z)/20:4(5Z,8Z,11Z,14Z)) (SMP0327481)

Organism: Mus musculus
Category: Metabolite Pathway / Metabolic

## Description
Cardiolipin (CL) is an important component of the inner mitochondrial membrane where it constitutes about 20% of the total lipid composition. It is essential for the optimal function of numerous enzymes that are involved in mitochondrial energy metabolism (Wikipedia). Cardiolipin biosynthesis occurs mainly in the mitochondria, but there also exists an alternative synthesis route for CDP-diacylglycerol that takes place in the endoplasmic reticulum. This second route may supplement this pathway. All membrane-localized enzymes are coloured dark green in the image. First, dihydroxyacetone phosphate (or glycerone phosphate) from glycolysis is used by the cytosolic enzyme glycerol-3-phosphate dehydrogenase [NAD(+)] to synthesize sn-glycerol 3-phosphate. Second, the mitochondrial outer membrane enzyme glycerol-3-phosphate acyltransferase esterifies an acyl-group to the sn-1 position of sn-glycerol 3-phosphate to form 1-acyl-sn-glycerol 3-phosphate (lysophosphatidic acid or LPA). Third, the enzyme 1-acyl-sn-glycerol-3-phosphate acyltransferase converts LPA into phosphatidic acid (PA or 1,2-diacyl-sn-glycerol 3-phosphate) by esterifying an acyl-group to the sn-2 position of the glycerol backbone. PA is then transferred to the inner mitochondrial membrane to continue cardiolipin synthesis. Fourth, magnesium-dependent phosphatidate cytidylyltransferase catalyzes the conversion of PA into CDP-diacylglycerol. Fifth, CDP-diacylglycerol--glycerol-3-phosphate 3-phosphatidyltransferase synthesizes phosphatidylglycerophosphate (PGP). Sixth, phosphatidylglycerophosphatase and protein-tyrosine phosphatase dephosphorylates PGP to form phosphatidylglycerol (PG). Last, cardiolipin synthase catalyzes the synthesis of cardiolipin by transferring a phosphatidyl group from a second CDP-diacylglycerol to PG. It requires a divalent metal cation cofactor.

## References
PMID 3027100, PMID 3755721, PMID 3015943, PMID 1721057, PMID 16682971, PMID 16141072